Carnobacterium_maltaromaticum_S47_bc42_testmultiplegenomes (TheMEMOLab/SalmonMicrobialGenomeAtlas_SMGA): Methane metabolism
Organism: Carnobacterium maltaromaticum
7 reactions and 8 genes.
The model file names no subsystems; reactions are grouped by the subsystem or pathway that their identifiers have in BiGG, VMH, KEGG or MetaCyc, so a group may be only a fragment of its pathway.

reaction | equation | compartment | EC | gene rule | PMID
R_rxn06299: Hydrogen Coenzyme F420 oxidoreductase | Hydrogen + coF240 <-> coF240h | cytosol | 1.12.98.1 | Carnobacterium_maltaromaticum_S47_bc42__testmultiplegenomes.RAST.CDS.434 or Carnobacterium_maltaromaticum_S47_bc42__testmultiplegenomes.RAST.CDS.436 or Carnobacterium_maltaromaticum_S47_bc42__testmultiplegenomes.RAST.CDS.435 | -
R_rxn00377: S Formylglutathione hydrolase | H2O + S-Formylglutathione <-> H+ + Reduced glutathione + Formate | cytosol | 3.1.2.12 | Carnobacterium_maltaromaticum_S47_bc42__testmultiplegenomes.RAST.CDS.439 | -
R_rxn04791: S hydroxymethylglutathione synthase | Reduced glutathione + Formaldehyde <-> Hydroxymethylglutathione | cytosol | 4.4.1.22 | unknown gene | -
R_rxn04792: S hydroxymethylglutathione dehydrogenase | NAD+ + Hydroxymethylglutathione <-> H+ + NADH + S-Formylglutathione | cytosol | 1.-.-.-, 1.1.1.284 | Carnobacterium_maltaromaticum_S47_bc42__testmultiplegenomes.RAST.CDS.438 | -
R_rxn00545: ATP D fructose 6 phosphate 1 phosphotransferase | ATP + D-Fructose 6-phosphate -> ADP + H+ + D-Fructose 1,6-bisphosphate | cytosol | 2.7.1.11 | Carnobacterium_maltaromaticum_S47_bc42__testmultiplegenomes.RAST.CDS.1764 | -
R_rxn00549: D Fructose 1 6 bisphosphate 1 phosphohydrolase | H2O + D-Fructose 1,6-bisphosphate -> Phosphate + D-Fructose 6-phosphate | cytosol | 3.1.3.11 | Carnobacterium_maltaromaticum_S47_bc42__testmultiplegenomes.RAST.CDS.1061 | -
R_rxn00786: D fructose 1 6 bisphosphate D glyceraldehyde 3 phosphate lyase glycerone phosphate forming | D-Fructose 1,6-bisphosphate <-> Dihydroxyacetone phosphate + Glyceraldehyde 3-phosphate | cytosol | 4.1.2.13 | Carnobacterium_maltaromaticum_S47_bc42__testmultiplegenomes.RAST.CDS.205 | -